Exchange and demand reactions in Anaerostipes sp. 992a
Subsystem of 1261637.0 (lanl/friendlyNets), a genome-scale metabolic model of Anaerostipes sp. 992a. It holds 65 reactions.

Boundary reactions, extracellular space, both ways: Pb; Salicin; L-Proline; Na+; Cd2+; GLUM; D-Fructose; L-Glutamate; Urea; H+; Ca2+; Cu2+; D-Mannitol; chromate; NH3; Maltose; K+; Glycerol; Phosphate; Zn2+; Sucrose; Dulcose; Spermidine; L-Aspartate; N-Acetyl-D-glucosamine; L-Alanine; Ursin; LACT; Putrescine; XAN; Riboflavin; Sorbitol; D-Alanine; D-Mannose; Fe2+; Formate; Sulfate; Co2+; Mn2+; Hg2+; D-Glucose; TRHL; Mg; H2S2O3; BIOT; Uracil; Thiamin; Cl-; H2O; fe3; O2; CO2.

Boundary reactions, cytosol, leaves the system: Biomass; glycogen(n-1); S-Adenosyl-4-methylthio-2-oxobutanoate.

Boundary reactions, extracellular space, enters the system: L-Lysine; Ciliatine; Gly-Met; GSH; meso-2,6-Diaminopimelate; Heme; Dephospho-CoA; S-Adenosyl-L-methionine; 1,2-Diacyl-sn-glycerol dioctadecanoyl.

Boundary reactions, extracellular space, leaves the system: 7-8-Diaminononanoate.